AGORA2 Bacteroides xylanisolvens XB1A: Phenylalanine metabolism
Organism: Bacteroides xylanisolvens XB1A
11 reactions and 16 genes.

reaction | equation | compartment | EC | gene rule | PMID
DDPA: 3-deoxy-D-arabino-heptulosonate 7-phosphate synthetase | D-Erythrose 4-phosphate + H2O + Phosphoenolpyruvate -> 2-Dehydro-3-deoxy-D-arabino-heptonate 7-phosphate + phosphate | cytosol | 4.1.2.15 | 657309.4.peg.1871 | -
DHQS: 3-dehydroquinate synthase | 2-Dehydro-3-deoxy-D-arabino-heptonate 7-phosphate -> 3-Dehydroquinate + phosphate | cytosol | 4.2.3.4 | 657309.4.peg.1920 | -
DHQTi: 3-dehydroquinate dehydratase, irreversible | 3-Dehydroquinate -> 3-Dehydroshikimate + H2O | cytosol | 4.2.1.10 | 657309.4.peg.824 | -
SHK3Dr: shikimate dehydrogenase | 3-Dehydroshikimate + H+ + NADPH <-> NADP+ + Shikimate | cytosol | 1.1.1.25 | 657309.4.peg.2144 | -
SHKK: shikimate kinase | ATP + Shikimate -> ADP + H+ + Shikimate 5-phosphate | cytosol | 2.7.1.71 | 657309.4.1500_1.peg | -
PSCVT: 3-phosphoshikimate 1-carboxyvinyltransferase | Phosphoenolpyruvate + Shikimate 5-phosphate <-> 5-O-(1-Carboxyvinyl)-3-phosphoshikimate + phosphate | cytosol | 2.5.1.19 | 657309.4.4678_6.peg | -
CHORS: chorismate synthase | 5-O-(1-Carboxyvinyl)-3-phosphoshikimate -> chorismate + phosphate | cytosol | 4.2.3.5 | 657309.4.4796_9.peg | -
CHORM: chorismate mutase | chorismate -> Prephenate | cytosol | 5.4.99.5 | 657309.4.1871.peg | -
LARGNAT: L-arogenate:2-oxoglutarate aminotransferase | L-Arogenate + Oxaloacetate <-> L-aspartate + Prephenate | cytosol | 2.6.1.57 | 657309.4.1470_20.peg or 657309.4.1872_16_21.peg or 657309.4.1872_16_21.peg or 657309.4.3200_20.peg or 657309.4.3769_21.peg or 657309.4.4261_21.peg or 657309.4.4557_21.peg or 657309.4.4587_21.peg | -
PPNDH: prephenate dehydratase | H+ + Prephenate -> CO2 + H2O + keto-phenylpyruvate | cytosol | 4.2.1.51 | 657309.4.1873_13.peg | -
PHETA1: Phenylalanine Transaminase | 2-Oxoglutarate + L-phenylalanine <-> L-glutamate + keto-phenylpyruvate | cytosol | 2.6.1.1, 2.6.1.42, 2.6.1.5, 2.6.1.57, 2.6.1.58, 2.6.1.9 | 657309.4.1470_20.peg or 657309.4.1872_16_21.peg or 657309.4.1872_16_21.peg or 657309.4.3200_20.peg or 657309.4.3769_21.peg or 657309.4.4261_21.peg or 657309.4.4557_21.peg or 657309.4.4587_21.peg | -